One subsystem of AGORA2 Ruminiclostridium sp KB18, a genome-scale metabolic model of Ruminiclostridium sp KB18, version 2.01: 7 reactions and 9 genes.

1. aconitase (half-reaction A, Citrate hydro-lyase), EC 4.2.1.3
   Citrate <-> cis-Aconitate + Water  (cytosol)
   Genes: A4V00_RS04140 and unknown gene

2. aconitase (half-reaction B, Isocitrate hydro-lyase), EC 4.2.1.3
   cis-Aconitate + Water <-> Isocitrate  (cytosol)
   Genes: A4V00_RS04140 and unknown gene

3. fumarate reductase, EC 1.3.99.1
   2-Demethylmenaquinol 8 + Fumarate -> 2-Demethylmenaquinone 8 + Succinate  (cytosol)

4. fumarate reductase, EC 1.3.99.1
   Fumarate + Ubiquinol-8 -> Ubiquinone-8 + Succinate  (cytosol)

5. Fumarase, EC 4.2.1.2
   Fumarate + Water <-> L-malate  (cytosol)
   Genes: A4V00_RS17270 or A4V00_RS14905

6. Oxaloacetate synthase, reversible, EC 2.3.3.1, 2.3.3.3, 4.1.3.7
   Citrate + Coenzyme A + proton <-> Acetyl-CoA + Water + Oxaloacetate  (cytosol)
   Genes: A4V00_RS07535 or A4V00_RS14920

7. 2-oxoglutarate synthase (rev), EC 1.2.7.3
   Carbon dioxide + Reduced ferredoxin + Succinyl-CoA <-> 2-Oxoglutarate + Coenzyme A + Oxidized ferredoxin + proton  (cytosol)
   Genes: A4V00_RS02425 or A4V00_RS02415 or A4V00_RS02420 or A4V00_RS02430

Subsystem: Citric acid cycle